A KEGG organism pathway
Organism: Halomicrobium mukohataei JP60 (Prokaryotes > Archaea > Methanobacteriota > Halomicrobium)
Derived from the reference map by orthology, which does not show that the pathway is active here.

## Reactions
3-Oxoadipyl-CoA => Succinyl-CoA + Acetyl-CoA. Succinyl-CoA + Acetyl-CoA <=> CoA + 3-Oxoadipyl-CoA (R00829, EC 2.3.1.16). Catalysed by acetyl-CoA acyltransferase: E5139_06860.
3-Oxopimeloyl-CoA => Glutaryl-CoA. 3-Oxopimeloyl-CoA + CoA <=> Glutaryl-CoA + Acetyl-CoA (R05586, EC 2.3.1.16). Catalysed by acetyl-CoA acyltransferase: E5139_06860.
Glutaryl-CoA => Crotonoyl-CoA. Glutaryl-CoA + Electron-transferring flavoprotein <=> Crotonoyl-CoA + Reduced electron-transferring flavoprotein + CO2 (R02488, EC 1.3.8.6). Catalysed by glutaryl-CoA dehydrogenase: E5139_08775.
(S)-3-Hydroxybutanoyl-CoA => Acetoacetyl-CoA. (S)-3-Hydroxybutanoyl-CoA + NADP+ <=> Acetoacetyl-CoA + NADPH + H+ (R01976, EC 1.1.1.157). Catalysed by 3-hydroxybutyryl-CoA dehydrogenase: E5139_00680, E5139_01825.
Acetoacetyl-CoA => Acetyl-CoA. 2 Acetyl-CoA <=> CoA + Acetoacetyl-CoA (R00238, EC 2.3.1.16, 2.3.1.9). Catalysed by acetyl-CoA C-acetyltransferase: E5139_01335, E5139_14560; acetyl-CoA acyltransferase: E5139_06860.

The pathway described above: Benzoate degradation - Halomicrobium mukohataei JP60
KEGG pathway halz00362
Class: Metabolism > Xenobiotics biodegradation and metabolism
